L_lactis_NZ9000 (DriesClose/Validation-PaRMMoSaHN): tRNA charging
Organism: an organism or community that the file does not name
20 reactions and 21 genes.

1. L-Tyrosine:tRNA(Tyr) ligase (AMP-forming), EC 6.1.1.1
   ATP + L-Tyrosine + tRNA(Tyr) <-> PPi + H+ + AMP + L-Tyrosyl-tRNA(Tyr)  (cytosol)
   Genes: KDHFCO_02110

2. L-Alanine:tRNA(Ala) ligase (AMP-forming), EC 6.1.1.7
   ATP + L-Alanine + tRNA(Ala) <-> PPi + H+ + AMP + L-Alanyl-tRNA  (cytosol)
   Genes: KDHFCO_09860

3. L-Arginine:tRNA(Arg) ligase (AMP-forming), EC 6.1.1.19
   ATP + L-Arginine + tRNA(Arg) <-> PPi + H+ + AMP + L-Arginyl-tRNA  (cytosol)
   Genes: KDHFCO_12010

4. L-Asparagine:tRNA(Asn) ligase (AMP-forming), EC 6.1.1.22
   ATP + L-Asparagine + tRNA(Asn) <-> PPi + H+ + AMP + Asn-tRNA(Asn)  (cytosol)
   Genes: KDHFCO_10445

5. L-Cysteine:tRNA(Cys) ligase (AMP-forming), EC 6.1.1.16
   ATP + L-Cysteine + tRNA(Cys) <-> PPi + H+ + AMP + L-Cysteinyl-tRNA(Cys)  (cytosol)
   Genes: KDHFCO_10555

6. L-Glutamine:tRNA(Gln) ligase (AMP-forming), EC 6.1.1.18
   ATP + L-Glutamine + tRNA(Gln) <-> PPi + H+ + AMP + Gln-tRNA(Gln)  (cytosol)

7. Glycine:tRNA(Gly) ligase (AMP-forming), EC 6.1.1.14
   ATP + Glycine + tRNA(Gly) -> PPi + H+ + AMP + Glycyl-tRNA(Gly)  (cytosol)
   Genes: KDHFCO_07690 and KDHFCO_07695

8. L-Histidine:tRNA(His) ligase (AMP-forming), EC 6.1.1.21
   ATP + L-Histidine + tRNA(His) <-> PPi + H+ + AMP + L-Histidyl-tRNA(His)  (cytosol)
   Genes: KDHFCO_11530

9. L-Isoleucine:tRNA(Ile) ligase (AMP-forming), EC 6.1.1.5
   ATP + L-Isoleucine + tRNA(Ile) -> PPi + H+ + AMP + L-Isoleucyl-tRNA(Ile)  (cytosol)
   Genes: KDHFCO_10620 or KDHFCO_12765

10. L-Leucine:tRNA(Leu) ligase (AMP-forming), EC 6.1.1.4
   ATP + L-Leucine + tRNA(Leu) <-> PPi + H+ + AMP + L-Leucyl-tRNA  (cytosol)
   Genes: KDHFCO_09050

11. L-Methionine:tRNAMet ligase (AMP-forming), EC 6.1.1.10
   ATP + L-Methionine + tRNA(Met) <-> PPi + H+ + AMP + L-Methionyl-tRNA  (cytosol)
   Genes: KDHFCO_09160

12. L-Phenylalanine:tRNA(Ala) ligase (AMP-forming), EC 6.1.1.20
   ATP + L-Phenylalanine + tRNA(Phe) <-> PPi + H+ + AMP + L-Phenylalanyl-tRNA(Phe)  (cytosol)
   Genes: KDHFCO_11425 and KDHFCO_11430

13. L-Proline:tRNA(Pro) ligase (AMP-forming), EC 6.1.1.15
   ATP + L-Proline + tRNA(Pro) <-> PPi + 2 H+ + AMP + L-Prolyl-tRNA(Pro)  (cytosol)
   Genes: KDHFCO_12520

14. L-Serine:tRNA(Ser) ligase (AMP-forming), EC 6.1.1.11
   ATP + L-Serine + tRNA(Ser) <-> PPi + 2 H+ + AMP + L-Seryl-tRNA(Ser)  (cytosol)
   Genes: KDHFCO_03825

15. L-Threonine:tRNA(Thr) ligase (AMP-forming), EC 6.1.1.3
   ATP + L-Threonine + tRNA(Thr) <-> PPi + 2 H+ + AMP + L-Threonyl-tRNA(Thr)  (cytosol)
   Genes: KDHFCO_11295

16. L-Tryptophan -tRNA(Trp) ligase (AMP-forming), EC 6.1.1.2
   ATP + L-Tryptophan + tRNA(Trp) -> PPi + H+ + AMP + L-Tryptophanyl-tRNA(Trp)  (cytosol)
   Genes: KDHFCO_00425

17. L-Valine:tRNAVal ligase (AMP-forming), EC 6.1.1.9
   ATP + L-Valine + tRNA(Val) <-> PPi + H+ + AMP + L-Valyl-tRNA(Val)  (cytosol)
   Genes: KDHFCO_10620 or KDHFCO_12765

18. L-Aspartate:tRNA(Asp) ligase (AMP-forming), EC 6.1.1.23
   ATP + L-Aspartate + tRNA(Asp) <-> PPi + H+ + AMP + L-Aspartyl-tRNA(Asp)  (cytosol)
   Genes: KDHFCO_10445 or KDHFCO_11520

19. L-Glutamate:tRNA(Glu) ligase (AMP-forming), EC 6.1.1.17
   ATP + L-Glutamate + tRNA-Glu -> PPi + H+ + AMP + L-Glutamyl-tRNA-Glu  (cytosol)
   Genes: KDHFCO_12100

20. Lysyl-tRNA synthetase, EC 6.1.1.6
   ATP + L-Lysine + tRNA(Lys) <-> PPi + H+ + AMP + L-Lysine-tRNA (Lys)  (cytosol)
   Genes: KDHFCO_02050

Genes: KDHFCO_02110, KDHFCO_09860, KDHFCO_12010, KDHFCO_10445, KDHFCO_10555, KDHFCO_07690, KDHFCO_07695, KDHFCO_11530, KDHFCO_10620, KDHFCO_12765, KDHFCO_09050, KDHFCO_09160, KDHFCO_11425, KDHFCO_11430, KDHFCO_12520, KDHFCO_03825, KDHFCO_11295, KDHFCO_00425, KDHFCO_11520, KDHFCO_12100, KDHFCO_02050